Pathway: Phenylalanine metabolism - Pseudomonas brassicacearum DF41
KEGG pathway pbc00360
Organism: Pseudomonas brassicacearum DF41 (Prokaryotes > Bacteria > other Gammaproteobacteria > Pseudomonas)
Genes are placed on KEGG's reference pathway by orthology. The organism may not use every step.
Class: Metabolism > Amino acid metabolism

Reactions:
trans-3-Hydroxycinnamate => trans-2,3-Dihydroxycinnamate. trans-3-Hydroxycinnamate + Oxygen + NADH + H+ <=> trans-2,3-Dihydroxycinnamate + H2O + NAD+ (R06787, EC 1.14.13.127). Catalysed by 3-(3-hydroxy-phenyl)propionate hydroxylase: CD58_10880, CD58_17315.
5-Carboxy-2-pentenoyl-CoA => (3S)-3-Hydroxyadipyl-CoA. 5-Carboxy-2-pentenoyl-CoA + H2O <=> (3S)-3-Hydroxyadipyl-CoA (R06942, EC 4.2.1.17). Catalysed by enoyl-CoA hydratase: CD58_14595.
3-(3-Hydroxyphenyl)propanoic acid => 3-(2,3-Dihydroxyphenyl)propanoate. 3-(3-Hydroxyphenyl)propanoic acid + Oxygen + NADH + H+ <=> 3-(2,3-Dihydroxyphenyl)propanoate + H2O + NAD+ (R06786, EC 1.14.13.127). Catalysed by 3-(3-hydroxy-phenyl)propionate hydroxylase: CD58_10880, CD58_17315.
Phenylpyruvate <=> L-Phenylalanine. L-Phenylalanine + 2-Oxoglutarate <=> Phenylpyruvate + L-Glutamate (R00694, EC 2.6.1.1, 2.6.1.57, 2.6.1.9). Catalysed by aspartate aminotransferase: CD58_08085; histidinol-phosphate aminotransferase: CD58_04680, CD58_08655, CD58_18930; aromatic-amino-acid transaminase: CD58_10030.
D-Phenylalanine => Phenylpyruvate. D-Phenylalanine + H2O + Quinone <=> Phenylpyruvate + Ammonia + Hydroquinone (R01374, EC 1.4.5.1). Catalysed by D-amino-acid dehydrogenase: CD58_27780, CD58_28805.
Phenylpyruvate => 2-Hydroxyphenylacetate. Phenylpyruvate + Oxygen <=> 2-Hydroxyphenylacetate + CO2 (R01372, EC 1.13.11.27). Catalysed by 4-hydroxyphenylpyruvate dioxygenase: CD58_12030.
Phenylacetaldehyde <=> Phenylacetic acid. Phenylacetaldehyde + NAD+ + H2O <=> Phenylacetic acid + NADH + H+ (R02536, EC 1.2.1.39). Catalysed by phenylacetaldehyde dehydrogenase: CD58_15350, CD58_17345, CD58_17690.
2-Phenylacetamide => Phenylacetic acid. 2-Phenylacetamide + H2O <=> Phenylacetic acid + Ammonia (R02540, EC 3.5.1.4). Catalysed by amidase: CD58_13325, CD58_16620, CD58_16885, CD58_23425.
L-Phenylalanine => N-Acetyl-L-phenylalanine. Acetyl-CoA + L-Phenylalanine <=> CoA + N-Acetyl-L-phenylalanine (R00693, EC 2.3.1.53). Catalysed by L-phenylalanine/L-methionine N-acetyltransferase: CD58_15570.
L-Phenylalanine => 2-Phenylacetamide. L-Phenylalanine + Oxygen <=> 2-Phenylacetamide + CO2 (R00698, EC 1.11.1.21). Catalysed by catalase-peroxidase: CD58_03735.
Phenethylamine <=> Phenylacetaldehyde. Phenethylamine + Oxygen + H2O <=> Phenylacetaldehyde + Ammonia + Hydrogen peroxide (R02613, EC 1.4.3.4). Catalysed by monoamine oxidase: CD58_27760.
L-Phenylalanine => L-Tyrosine. Tetrahydrobiopterin + L-Phenylalanine + Oxygen <=> Dihydrobiopterin + L-Tyrosine + H2O (R01795, EC 1.14.16.1). Catalysed by phenylalanine-4-hydroxylase: phhA (CD58_08095).
